Glycolysis / Gluconeogenesis in Streptomyces coelicolor A3(2)
Subsystem of sco_target_model_sco_complete (kaist-sbml/gem), a genome-scale metabolic model of Streptomyces coelicolor A3(2). It holds 8 reactions and 6 genes.

1. protein-N(pi)-phosphohistidine:arbutin 6-phosphotransferase (R05132)
   alpha-Arbutin + Protein <=> arbutin 6-phosphate + Protein  (cytoplasm)
   Genes: SCO0137

2. protein-N(pi)-phosphohistidine:salicin 6-phosphotransferase (R04394)
   salicin + Protein <=> Protein + Salicin 6-phosphate  (cytoplasm)
   Genes: SCO0137

3. protein-N(pi)-phosphohistidine:D-glucose 6-phosphotransferase (R02738)
   D-glucopyranose + Protein <=> Protein + alpha-D-Glucose  (cytoplasm)
   Genes: SCO0137

4. alpha-D-Glucose 6-phosphate ketol-isomerase (R02739)
   alpha-D-Glucose <=> beta-D-glucose 6-phosphate(2-)  (cytoplasm)
   Genes: SCO3026

5. beta-D-Glucose 6-phosphate ketol-isomerase (R03321)
   beta-D-fructofuranose 6-phosphate(2-) <=> beta-D-glucose 6-phosphate(2-)  (cytoplasm)
   Genes: SCO3026

6. alpha-D-Glucose 6-phosphate ketol-isomerase (R02740)
   beta-D-fructofuranose 6-phosphate(2-) <=> alpha-D-Glucose  (cytoplasm)
   Genes: SCO3026

7. acetyl-CoA:enzyme N6-(dihydrolipoyl)lysine S-acetyltransferase (R02569)
   CoA + [Dihydrolipoyllysine-residue <=> Enzyme + Acetyl-CoA  (cytoplasm)
   Genes: SCO1268

8. D-glucose 1-epimerase (R01602)
   beta-D-Glucose <=> alpha-D-glucose  (cytoplasm)
   Genes: SCO2393 or SCO2407 or SCO3651